One subsystem of 469618.10 (emmamglass/PATHGENN), a genome-scale metabolic model of Fusobacterium varium ATCC 27725: 6 reactions and 9 genes.
The model file names no subsystems; reactions are grouped by the subsystem or pathway that their identifiers have in BiGG, VMH, KEGG or MetaCyc, so a group may be only a fragment of its pathway.
Gene identifiers with a prefix, such as fva:FV113G1_05150, appear to be sequence matches in KEGG and can belong to other species.

1. Undecaprenyl-diphosphate phosphohydrolase, EC 3.6.1.27
   Bactoprenyl diphosphate + H2O => Undecaprenylphosphate + Phosphate + 2 H+  (cytosol)
   Genes: fva:FV113G1_05150 or cbut:ATN24_12305

2. Udpmurac(Oyl-L-Ala-D-Gamma-Glu-L-Lys-D-Ala-D-Ala):Undecaprenyl-Phosphate Phospho-N-Acetylmuramoyl-Pentapeptide-Transferase, EC 2.7.8.13
   UDPMurAc(oyl-L-Ala-D-gamma-Glu-L-Lys-D-Ala-D-Ala) + Undecaprenylphosphate <=> MurAc(oyl-L-Ala-D-gamma-Glu-L-Lys-D-Ala-D-Ala)-diphospho- undecaprenol + UMP  (cytosol)
   Genes: fva:FV113G1_35040

3. Udp-N-Acetylmuramoyl-L-Alanyl-Gamma-D-Glutamyl-Meso-2,6-Diaminopimeloyl-D-Alanyl-D-Alanine:Undecaprenyl-Phosphate Phospho-N-Acetylmuramoyl-Pentapeptide-Transferase, EC 2.7.8.13
   Undecaprenylphosphate + UDP-N-acetylmuramoyl-L-alanyl-D-glutamyl-6-carboxy-L-lysyl-D-alanyl- D-alanine <=> UMP + Undecaprenyl-diphospho-N-acetylmuramoyl-L-alanyl-D-glutamyl-meso-2-6-diaminopimeloyl-D-alanyl-D-alanine  (cytosol)
   Genes: fva:FV113G1_35040

4. Udp-N-Acetyl-D-Glucosamine:Undecaprenyl-Diphospho-N-Acetylmuramoyl-L-Alanyl-Gamma-D-Glutamyl-Meso-2,6-Diaminopimeloyl-D-Alanyl-D-Alanine 4-Beta-N-Acetylglucosaminlytransferase, EC 2.4.1.227
   Undecaprenyl-diphospho-N-acetylmuramoyl-L-alanyl-D-glutamyl-meso-2-6-diaminopimeloyl-D-alanyl-D-alanine + UDP-N-acetylglucosamine <=> Undecaprenyl-diphospho-N-acetylmuramoyl--N-acetylglucosamine-L-ala-D-glu-meso-2-6-diaminopimeloyl-D-ala-D-ala + UDP  (cytosol)
   Genes: lxy:O159_16300 or fva:FV113G1_35020

5. Udp-N-Acetyl-D-Glucosamine:N-Acetyl-Alpha-D-Muramyl(Oyl-L-Ala-Gamma-D-Glu-L-Lys-D-Ala-D-Ala)-Diphosphoundecaprenol 4-Beta-N-Acetylglucosaminlytransferase, EC 2.4.1.227
   MurAc(oyl-L-Ala-D-gamma-Glu-L-Lys-D-Ala-D-Ala)-diphospho- undecaprenol + UDP-N-acetylglucosamine <=> Undecaprenyl-diphospho-N-acetylmuramoyl-(N-acetylglucosamine)-L-alanyl-gamma-D-glutamyl-L-lysyl-D-alanyl-D-alanine + UDP  (cytosol)
   Genes: lxy:O159_16300 or fva:FV113G1_35020

6. Udp-N-Acetylmuramoyl-L-Alanyl-D-Glutamyl-L-Lysine:Alanyl-D-Alanine Ligase (Adp-Forming), EC 6.3.2.10
   UDP-N-acetylmuramoyl-L-alanyl-D-glutamyl-L-lysine + ATP + Ala-Ala <=> UDP-N-acetylmuramoyl-L-alanyl-D-glutamyl-L-lysyl-D-alanyl-D-alanine + ADP + Phosphate + H+  (cytosol)
   Genes: hmo:HM1_1592 or slac:SKTS_14590 or fva:FV113G1_35050 or halk:CUU95_12670

Subsystem: Peptidoglycan biosynthesis